One subsystem of 2702.93 (emmamglass/Gardnerella_Pangenome), a genome-scale metabolic model of Gardnerella vaginalis: 12 reactions and 15 genes.
The model file names no subsystems; reactions are grouped by the subsystem or pathway that their identifiers have in BiGG, VMH, KEGG or MetaCyc, so a group may be only a fragment of its pathway.
Identifiers like cazo:G3A45_01270 are KEGG genes, often of other species, which seem to stand in for this genome's matching genes.

1. 2-Aminoadipic Aminotransferase, EC 2.6.1.39
   2-Oxoglutarate + L-2-Aminoadipate <-> L-Glutamate + 2-Oxoadipate  (cytosol)
   Genes: cazo:G3A45_01270 or bast:BAST_1683

2. N-Succinyl-L-2,6-Diaminoheptanedioate:2-Oxoglutarate Amino-Transferase, EC 2.6.1.17
   N-Succinyl-L-2,6-diaminopimelate + 2-Oxoglutarate <-> N-Succinyl-L-2-amino-6-oxopimelate + L-Glutamate  (cytosol)
   Genes: bado:BBMN23_1061

3. Acetyl-L,L-diaminopimelate aminotransferase, EC 2.6.1.-
   N-acetyl-LL-2,6-diaminopimelate + 2-Oxoglutarate <-> L-2-Acetamido-6-oxopimelate + L-Glutamate  (cytosol)
   Genes: btp:D805_0525

4. Succinyl-Coa:2,3,4,5-Tetrahydropyridine-2,6-Dicarboxylate N-Succinyltransferase, EC 2.3.1.117
   Succinyl-CoA + tetrahydrodipicolinate + H2O <-> N-Succinyl-L-2-amino-6-oxopimelate + CoA  (cytosol)
   Genes: bla:BLA_1073

5. N-Succinyl-LL-2,6-diaminoheptanedioate amidohydrolase, EC 3.5.1.18
   N-Succinyl-L-2,6-diaminopimelate + H2O <-> Succinate + LL-2,6-Diaminopimelate  (cytosol)
   Genes: bbp:BBPR_0249 or smn:SMA_1759 or esi:Exig_2984

6. DAPE, EC 5.1.1.7
   LL-2,6-Diaminopimelate <-> meso-2,6-Diaminopimelate  (cytosol)
   Genes: btp:D805_0533

7. DAP-decarboxylase, EC 4.1.1.20
   H+ + meso-2,6-Diaminopimelate -> CO2 + L-Lysine  (cytosol)
   Genes: blo:BL1273

8. meso-2,6-diaminoheptanedioate:NADP+ oxidoreductase (deaminating), EC 1.4.1.16
   H2O + NADP + meso-2,6-Diaminopimelate <-> L-2-Amino-6-oxopimelate + NADPH + NH3 + H+  (cytosol)
   Genes: tpy:CQ11_07205

9. Udp-N-Acetylmuramoyl-L-Alanyl-D-Glutamate:(L)-Meso-2,6-Diaminoheptanedioate Gamma-Ligase (Adp-Forming), EC 6.3.2.13
   ATP + meso-2,6-Diaminopimelate + UDP-N-acetylmuramoyl-L-alanyl-D-glutamate -> UDP-N-acetylmuramoyl-L-alanyl-D-gamma-glutamyl-meso-2-6-diaminopimelate + ADP + Phosphate + H+  (cytosol)
   Genes: bka:AH68_07330

10. UDP-N-acetylmuramoyl-L-alanyl-D-glutamyl-meso-2,6-diaminopimeloyl-D-alanyl-D-alanine synthetase, EC 6.3.2.10, 6.3.2.15
   UDP-N-acetylmuramoyl-L-alanyl-D-gamma-glutamyl-meso-2-6-diaminopimelate + ATP + Ala-Ala <-> UDP-N-acetylmuramoyl-L-alanyl-D-glutamyl-6-carboxy-L-lysyl-D-alanyl- D-alanine + ADP + Phosphate + H+  (cytosol)
   Genes: pdo:PSDT_0634 or slac:SKTS_14590

11. (S)-2,3,4,5-tetrahydropyridine-2,6-dicarboxylate:NAD(P)+ oxidoreductase, EC 1.3.1.26
   NAD + tetrahydrodipicolinate <-> Dihydrodipicolinate + NADH + H+  (cytosol)
   Genes: btp:D805_0468

12. (S)-2,3,4,5-tetrahydropyridine-2,6-dicarboxylate:NAD(P)+ oxidoreductase, EC 1.3.1.26
   NADP + tetrahydrodipicolinate <-> NADPH + H+ + Dihydrodipicolinate  (cytosol)
   Genes: btp:D805_0468

Genes: cazo:G3A45_01270, bast:BAST_1683, bado:BBMN23_1061, bla:BLA_1073, pdo:PSDT_0634, slac:SKTS_14590, btp:D805_0533, btp:D805_0525, blo:BL1273, tpy:CQ11_07205, bbp:BBPR_0249, smn:SMA_1759, esi:Exig_2984, btp:D805_0468, bka:AH68_07330

Subsystem: Lysine biosynthesis